One carbon pool by folate in Saccharomyces cerevisiae S288C
Subsystem of The Consensus Genome-Scale Metabolic Model of Yeast (hongzhonglu/digital_cell_course), a genome-scale metabolic model of Saccharomyces cerevisiae S288C. It holds 8 reactions and 5 genes.

1. 5,10-methylenetetrahydrofolate reductase (NADPH) (r_0080), EC 1.5.1.20
   5,10-methylenetetrahydrofolate + H+ + NADPH -> 5-methyltetrahydrofolate + NADP(+)  (cytoplasm)
   Genes: MET13 [YGL125W] or MET12 [YPL023C]
   Evidence: PMID 21623372
   Note: model.S(601,63) curated (PR #222)

2. methylenetetrahydrofolate dehydrogenase (NADP) (r_0732), EC 1.5.1.5, 3.5.4.9, 6.3.4.3
   5,10-methylenetetrahydrofolate + NADP(+) <-> 5,10-methenyl-THF + NADPH  (cytoplasm)
   Genes: ADE3 [YGR204W]

3. methenyltetrahydrofolate cyclohydrolase (r_0725), EC 1.5.1.5, 3.5.4.9, 6.3.4.3
   5,10-methenyl-THF + H2O <-> 10-formyl-THF + H+  (cytoplasm)
   Genes: ADE3 [YGR204W]

4. formate-tetrahydrofolate ligase (r_0446), EC 1.5.1.5, 3.5.4.9, 6.3.4.3
   ATP + formate + THF <-> 10-formyl-THF + ADP + phosphate  (cytoplasm)
   Genes: ADE3 [YGR204W]
   Evidence: PMID 10871621, 1916088, 8852837

5. formate-tetrahydrofolate ligase (r_0447), EC 1.5.1.5, 3.5.4.9, 6.3.4.3
   ATP + formate + THF <-> 10-formyl-THF + ADP + phosphate  (mitochondrion)
   Genes: MIS1 [YBR084W]
   Evidence: PMID 10871621, 1916088, 8852837

6. methenyltetrahydrifikate cyclohydrolase (r_0724), EC 1.5.1.5, 3.5.4.9, 6.3.4.3
   5,10-methenyl-THF + H2O <-> 10-formyl-THF + H+  (mitochondrion)
   Genes: MIS1 [YBR084W]

7. methylenetetrahydrofolate dehydrogenase (NAD) (r_0731), EC 1.5.1.15
   5,10-methylenetetrahydrofolate + NAD -> 5,10-methenyl-THF + NADH  (cytoplasm)
   Genes: MTD1 [YKR080W]

8. methylenetetrahydrofolate dehydrogenase (NADP) (r_0733), EC 1.5.1.5, 3.5.4.9, 6.3.4.3
   5,10-methylenetetrahydrofolate + NADP(+) <-> 5,10-methenyl-THF + NADPH  (mitochondrion)
   Genes: MIS1 [YBR084W]
   Evidence: PMID 10871621, 1916088, 8852837